One subsystem of KBase model GCF_001460635.1, a genome-scale metabolic model of Helicobacter typhlonius: 12 reactions and 6 genes.
The model file names no subsystems; reactions are grouped by the subsystem or pathway that their identifiers have in BiGG, VMH, KEGG or MetaCyc, so a group may be only a fragment of its pathway.

1. dimethyallyl diphosphate:NADP+ oxidoreductase, EC 1.17.1.2
   NADPH + H+ + 1-Hydroxy-2-methyl-2-butenyl 4-diphosphate => H2O + NADP + DMAPP  (cytosol)
   Genes: BN2458_RS05460
   KEGG R07219

2. Dimethylallyl-diphosphate:isopentenyl-diphosphate, EC 2.5.1.1
   Isopentenyldiphosphate + DMAPP => PPi + H+ + Geranyldiphosphate  (cytosol)
   Genes: BN2458_RS03810
   KEGG R01658

3. Geranyl-diphosphate:isopentenyl-diphosphate geranyltrans-transferase, EC 2.5.1.10
   Isopentenyldiphosphate + Geranyldiphosphate => PPi + H+ + Farnesyldiphosphate  (cytosol)
   Genes: BN2458_RS03810
   KEGG R02003

4. Undecaprenyl diphosphate synthase, EC 2.5.1.31
   8 Isopentenyldiphosphate + Farnesyldiphosphate <=> 8 PPi + 8 H+ + Bactoprenyl diphosphate  (cytosol)
   Genes: BN2458_RS00735

5. (2E,6E)-farnesyl-diphosphate:isopentenyl-diphosphate farnesyltranstransferase (adding 3 isopentenyl units), EC 2.5.1.83
   3 Isopentenyldiphosphate + Farnesyldiphosphate => 3 PPi + 3 H+ + all-trans-Hexaprenyl diphosphate  (cytosol)
   KEGG R09245

6. 1-Deoxy-D-xylulose-5-phosphate isomeroreductase, EC 1.1.1.267
   NADP + 2-C-methyl-D-erythritol4-phosphate <=> NADPH + H+ + 1-deoxy-D-xylulose5-phosphate  (cytosol)
   Genes: dxr
   KEGG R05688

7. 1-hydroxy-2-methyl-2-(E)-butenyl 4-diphosphate reductase (dmpp), EC 1.17.1.2
   NADH + H+ + 1-Hydroxy-2-methyl-2-butenyl 4-diphosphate => H2O + NAD + DMAPP  (cytosol)
   Genes: BN2458_RS05460
   KEGG R08210

8. isopentenyl-diphosphate:NAD+ oxidoreductase, EC 1.17.1.2
   NADH + H+ + 1-Hydroxy-2-methyl-2-butenyl 4-diphosphate => H2O + NAD + Isopentenyldiphosphate  (cytosol)
   Genes: BN2458_RS05460
   KEGG R08209

9. CTP: 2-C-Methyl-D-erythritol 4-phosphate cytidylyltransferase, EC 2.7.7.60
   CTP + 2-C-methyl-D-erythritol4-phosphate <=> PPi + 4--cytidine5-diphospho-2-C-methyl-D-erythritol  (cytosol)
   Genes: BN2458_RS02185
   KEGG R05633

10. ATP:4-(Cytidine 5'-diphospho)-2-C-methyl-D-erythritol 2-phosphotransferase, EC 2.7.1.148
   ATP + 4--cytidine5-diphospho-2-C-methyl-D-erythritol <=> ADP + H+ + 2-phospho-4--cytidine5-diphospho-2-C-methyl-D-erythritol  (cytosol)
   Genes: BN2458_RS05835
   KEGG R05634

11. 2-Phospho-4-(cytidine 5'-diphospho)-2-C-methyl-D-erythritol CMP-lyase (cyclizing), EC 4.6.1.12
   2-phospho-4--cytidine5-diphospho-2-C-methyl-D-erythritol <=> CMP + 2-C-methyl-D-erythritol2-4-cyclodiphosphate  (cytosol)
   Genes: BN2458_RS02185
   KEGG R05637

12. isopentenyl-diphosphate:NAD(P)+ oxidoreductase, EC 1.17.1.2
   NADPH + H+ + 1-Hydroxy-2-methyl-2-butenyl 4-diphosphate => H2O + NADP + Isopentenyldiphosphate  (cytosol)
   Genes: BN2458_RS05460
   KEGG R05884

Genes: BN2458_RS05460, dxr, BN2458_RS02185, BN2458_RS05835, BN2458_RS03810, BN2458_RS00735

Subsystem: Terpenoid backbone biosynthesis